CG (cumbof/muODE): TCA cycle V (2-oxoglutarate synthase)
Organism: an organism or community that the file does not name
15 reactions and 10 genes.

reaction | equation | compartment | EC | gene rule | PMID
rxn00799_c0: (S)-malate hydro-lyase (fumarate-forming) | L-Malate <=> H2O + Fumarate | cytosol | 4.2.1.2 | CP102272_1_45 or CP102272_1_5438 | -
rxn00973_c0: citrate hydroxymutase | Citrate <=> Isocitrate | cytosol | 4.2.1.3 | CP102272_1_3347 or CP102272_1_3393 or CP102272_1_5469 or CP102272_1_5482 or CP102272_1_5483 or CP102272_1_605 | -
rxn00198_c0: Isocitrate:NADP+ oxidoreductase (decarboxylating) | NADP + Isocitrate => CO2 + NADPH + 2-Oxoglutarate | cytosol | 1.1.1.42 | CP102272_1_3346 or CP102272_1_3571 | -
rxn01387_c0: Isocitrate:NADP+ oxidoreductase (decarboxylating) | NADP + Isocitrate <=> H+ + NADPH + Oxalosuccinate | cytosol | 1.1.1.42 | CP102272_1_3346 or CP102272_1_3571 | -
rxn00199_c0: oxalosuccinate carboxy-lyase (2-oxoglutarate-forming) | H+ + Oxalosuccinate => CO2 + 2-Oxoglutarate | cytosol | 1.1.1.42 | CP102272_1_3346 or CP102272_1_3571 | -
rxn15278_c0: Isocitrate:NADP+ oxidoreductase | NADP + D-threo-Isocitric acid <=> H+ + NADPH + Oxalosuccinate | cytosol | 1.1.1.42 | CP102272_1_3346 or CP102272_1_3571 | -
rxn15279_c0: Isocitrate:NADP+ oxidoreductase | NADP + D-erythro-Isocitric acid <=> H+ + NADPH + Oxalosuccinate | cytosol | 1.1.1.42 | CP102272_1_3346 or CP102272_1_3571 | -
rxn01388_c0: isocitrate hydro-lyase (cis-aconitate-forming) | Isocitrate <=> H2O + cis-Aconitate | cytosol | 4.2.1.3 | CP102272_1_3347 or CP102272_1_3393 or CP102272_1_5469 or CP102272_1_5482 or CP102272_1_5483 or CP102272_1_605 | -
rxn00974_c0: citrate hydro-lyase (cis-aconitate-forming) | Citrate <=> H2O + cis-Aconitate | cytosol | 4.2.1.3 | CP102272_1_3347 or CP102272_1_3393 or CP102272_1_5469 or CP102272_1_5482 or CP102272_1_5483 or CP102272_1_605 | -
rxn15280_c0: isocitrate hydro-lyase (cis-aconitate-forming) | D-threo-Isocitric acid <=> H2O + cis-Aconitate | cytosol | 4.2.1.3 | CP102272_1_3347 or CP102272_1_3393 or CP102272_1_5469 or CP102272_1_5482 or CP102272_1_5483 or CP102272_1_605 | -
rxn15281_c0: isocitrate hydro-lyase (cis-aconitate-forming) | D-erythro-Isocitric acid <=> H2O + cis-Aconitate | cytosol | 4.2.1.3 | CP102272_1_3347 or CP102272_1_3393 or CP102272_1_5469 or CP102272_1_5482 or CP102272_1_5483 or CP102272_1_605 | -
rxn15171_c0: citrate hydroxymutase | Citrate <=> D-threo-Isocitric acid | cytosol | 4.2.1.3 | CP102272_1_3347 or CP102272_1_3393 or CP102272_1_5469 or CP102272_1_5482 or CP102272_1_5483 or CP102272_1_605 | -
rxn15022_c0: Isocitrate:NADP+ oxidoreductase (decarboxylating) | NADP + D-threo-Isocitric acid => CO2 + NADPH + 2-Oxoglutarate | cytosol | 1.1.1.42 | CP102272_1_3346 or CP102272_1_3571 | -
rxn15172_c0: citrate hydroxymutase | Citrate <=> D-erythro-Isocitric acid | cytosol | 4.2.1.3 | CP102272_1_3347 or CP102272_1_3393 or CP102272_1_5469 or CP102272_1_5482 or CP102272_1_5483 or CP102272_1_605 | -
rxn15023_c0: Isocitrate:NADP+ oxidoreductase (decarboxylating) | NADP + D-erythro-Isocitric acid => CO2 + NADPH + 2-Oxoglutarate | cytosol | 1.1.1.42 | CP102272_1_3346 or CP102272_1_3571 | -

Genes: CP102272_1_3346, CP102272_1_3571, CP102272_1_45, CP102272_1_5438, CP102272_1_3347, CP102272_1_3393, CP102272_1_5469, CP102272_1_5482, CP102272_1_5483, CP102272_1_605